Carbon metabolism - Kozakia baliensis
KEGG pathway kba01200
Organism: Kozakia baliensis (Prokaryotes > Bacteria > Alphaproteobacteria > Kozakia)
The steps and any description are KEGG's general ones. This genome's genes are matched to them by orthology.
Only part of this genome's gene assignments is listed here.
Class: Pathway map

Pentose phosphate pathway (Pentose phosphate cycle) (module M00004, complete in this genome)
1) beta-D-Glucose 6-phosphate => D-Glucono-1,5-lactone 6-phosphate. beta-D-Glucose 6-phosphate + NADP+ <=> D-Glucono-1,5-lactone 6-phosphate + NADPH + H+ (R02736, EC 1.1.1.363, 1.1.1.49). Catalysed by glucose-6-phosphate 1-dehydrogenase: A0U89_00950, A0U89_03145, A0U89_08205. Alternatively: beta-D-Glucose 6-phosphate + NAD+ <=> D-Glucono-1,5-lactone 6-phosphate + NADH + H+ (R10907, EC 1.1.1.363). Catalysed by glucose-6-phosphate 1-dehydrogenase: A0U89_00950, A0U89_03145, A0U89_08205.
2) D-Glucono-1,5-lactone 6-phosphate => 6-Phospho-D-gluconate. D-Glucono-1,5-lactone 6-phosphate + H2O <=> 6-Phospho-D-gluconate (R02035, EC 3.1.1.31). Catalysed by 6-phosphogluconolactonase: A0U89_03155; 6-phosphogluconolactonase: A0U89_07645.
3) 6-Phospho-D-gluconate => D-Ribulose 5-phosphate. 6-Phospho-D-gluconate + NADP+ <=> D-Ribulose 5-phosphate + CO2 + NADPH + H+ (R01528, EC 1.1.1.44). Catalysed by 6-phosphogluconate dehydrogenase: A0U89_03140. Alternatively: 6-Phospho-D-gluconate + NAD+ <=> D-Ribulose 5-phosphate + CO2 + NADH + H+ (R10221, EC 1.1.1.343). Catalysed by 6-phosphogluconate dehydrogenase: A0U89_03140.
4) D-Ribulose 5-phosphate <=> D-Xylulose 5-phosphate (R01529, EC 5.1.3.1). Catalysed by ribulose-phosphate 3-epimerase: A0U89_02555.
5) From the product of step 3: D-Ribulose 5-phosphate <=> D-Ribose 5-phosphate. D-Ribose 5-phosphate <=> D-Ribulose 5-phosphate (R01056, EC 5.3.1.6). Catalysed by ribose 5-phosphate isomerase A: A0U89_03160.
6) D-Ribose 5-phosphate + D-Xylulose 5-phosphate <=> Sedoheptulose 7-phosphate + D-Glyceraldehyde 3-phosphate. Sedoheptulose 7-phosphate + D-Glyceraldehyde 3-phosphate <=> D-Ribose 5-phosphate + D-Xylulose 5-phosphate (R01641, EC 2.2.1.1). Catalysed by transketolase: A0U89_03130.
7) Sedoheptulose 7-phosphate + D-Glyceraldehyde 3-phosphate <=> D-Erythrose 4-phosphate + D-Fructose 6-phosphate (R08575, EC 2.2.1.2). Catalysed by transaldolase: A0U89_04575; transaldolase / glucose-6-phosphate isomerase: A0U89_03135.
8) D-Erythrose 4-phosphate + D-Xylulose 5-phosphate <=> D-Fructose 6-phosphate + D-Glyceraldehyde 3-phosphate. D-Fructose 6-phosphate + D-Glyceraldehyde 3-phosphate <=> D-Erythrose 4-phosphate + D-Xylulose 5-phosphate (R01067, EC 2.2.1.1). Catalysed by transketolase: A0U89_03130.
9) D-Fructose 6-phosphate <=> alpha-D-Glucose 6-phosphate. alpha-D-Glucose 6-phosphate <=> D-Fructose 6-phosphate (R13199, EC 5.3.1.9). Catalysed by transaldolase / glucose-6-phosphate isomerase: A0U89_03135.
10) alpha-D-Glucose 6-phosphate <=> beta-D-Glucose 6-phosphate (R02739, EC 5.3.1.9). Catalysed by transaldolase / glucose-6-phosphate isomerase: A0U89_03135.

Citrate cycle (TCA cycle, Krebs cycle) (module M00009, complete in this genome)
1) Acetyl-CoA + Oxaloacetate <=> Citrate. Citrate + CoA <=> Acetyl-CoA + H2O + Oxaloacetate (R00351, EC 2.3.3.1). Catalysed by citrate synthase: gltA (A0U89_04455), gltA (A0U89_04735).
2) Citrate => Isocitrate. Citrate <=> cis-Aconitate + H2O (R01325, EC 4.2.1.3). Catalysed by aconitate hydratase A / 2-methylisocitrate dehydratase: A0U89_02445, A0U89_04730. Then: Isocitrate <=> cis-Aconitate + H2O (R01900, EC 4.2.1.3). Catalysed by aconitate hydratase A / 2-methylisocitrate dehydratase: A0U89_02445, A0U89_04730. Alternatively: Citrate <=> Isocitrate (R01324, EC 4.2.1.3). Catalysed by aconitate hydratase A / 2-methylisocitrate dehydratase: A0U89_02445, A0U89_04730.
3) Isocitrate <=> 2-Oxoglutarate. Isocitrate + NAD+ <=> 2-Oxoglutarate + CO2 + NADH + H+ (R00709, EC 1.1.1.41). Catalysed by isocitrate dehydrogenase (NAD+): A0U89_04755, A0U89_07165.
4) 2-Oxoglutarate + Enzyme N6-(lipoyl)lysine => [Dihydrolipoyllysine-residue succinyltransferase] S-succinyldihydrolipoyllysine. 2-Oxoglutarate + Thiamin diphosphate <=> 3-Carboxy-1-hydroxypropyl-ThPP + CO2 (R00621, EC 1.2.4.2). Catalysed by 2-oxoglutarate dehydrogenase E1 component: sucA (A0U89_00200), sucA (A0U89_04740). Then: 3-Carboxy-1-hydroxypropyl-ThPP + Enzyme N6-(lipoyl)lysine <=> [Dihydrolipoyllysine-residue succinyltransferase] S-succinyldihydrolipoyllysine + Thiamin diphosphate (R03316, EC 1.2.4.2). Catalysed by 2-oxoglutarate dehydrogenase E1 component: sucA. Alternatively: 2-Oxoglutarate + Enzyme N6-(lipoyl)lysine <=> [Dihydrolipoyllysine-residue succinyltransferase] S-succinyldihydrolipoyllysine + CO2 (R01700, EC 1.2.4.2). Catalysed by 2-oxoglutarate dehydrogenase E1 component: sucA.
5) [Dihydrolipoyllysine-residue succinyltransferase] S-succinyldihydrolipoyllysine => Succinyl-CoA + Enzyme N6-(dihydrolipoyl)lysine. Succinyl-CoA + Enzyme N6-(dihydrolipoyl)lysine <=> CoA + [Dihydrolipoyllysine-residue succinyltransferase] S-succinyldihydrolipoyllysine (R02570, EC 2.3.1.61). Catalysed by 2-oxoglutarate dehydrogenase E2 component (dihydrolipoamide succinyltransferase): A0U89_00215, A0U89_04745.
6) Enzyme N6-(dihydrolipoyl)lysine => Enzyme N6-(lipoyl)lysine. Enzyme N6-(dihydrolipoyl)lysine + NAD+ <=> Enzyme N6-(lipoyl)lysine + NADH + H+ (R07618, EC 1.8.1.4). Catalysed by dihydrolipoyl dehydrogenase: A0U89_00210, A0U89_04750, A0U89_06675.
7) Succinyl-CoA <=> Succinate. ATP + Succinate + CoA <=> ADP + Orthophosphate + Succinyl-CoA (R00405, EC 6.2.1.5). Catalysed by succinyl-CoA synthetase alpha subunit: A0U89_10485; succinyl-CoA synthetase beta subunit: sucC (A0U89_10480). Alternatively: Succinyl-CoA + Acetate <=> Acetyl-CoA + Succinate (R10343, EC 2.8.3.18). Catalysed by succinyl-CoA:acetate CoA-transferase: A0U89_04725.
8) Succinate <=> Fumarate. Quinone + Succinate <=> Hydroquinone + Fumarate (R02164, EC 1.3.5.1). Catalysed by succinate dehydrogenase flavoprotein subunit: A0U89_04775; succinate dehydrogenase iron-sulfur subunit: A0U89_04780; succinate dehydrogenase cytochrome b subunit: A0U89_04765; succinate dehydrogenase membrane anchor subunit: A0U89_04770.
9) Fumarate <=> (S)-Malate. (S)-Malate <=> Fumarate + H2O (R01082, EC 4.2.1.2). Catalysed by fumarate hydratase, class II: fumC (A0U89_04790).
10) (S)-Malate => Oxaloacetate. (S)-Malate + Quinone <=> Oxaloacetate + Hydroquinone (R00361, EC 1.1.5.4). Catalysed by malate dehydrogenase (quinone): A0U89_04720.

Glycolysis, core module involving three-carbon compounds (module M00002, complete in this genome)
1) Glycerone phosphate <=> D-Glyceraldehyde 3-phosphate. D-Glyceraldehyde 3-phosphate <=> Glycerone phosphate (R01015, EC 5.3.1.1). Catalysed by triosephosphate isomerase (TIM): A0U89_06630.
2) D-Glyceraldehyde 3-phosphate <=> 3-Phospho-D-glyceroyl phosphate. D-Glyceraldehyde 3-phosphate + Orthophosphate + NAD+ <=> 3-Phospho-D-glyceroyl phosphate + NADH + H+ (R01061, EC 1.2.1.12). Catalysed by glyceraldehyde 3-phosphate dehydrogenase (phosphorylating): gapA (A0U89_00775).
3) 3-Phospho-D-glyceroyl phosphate <=> 3-Phospho-D-glycerate. ATP + 3-Phospho-D-glycerate <=> ADP + 3-Phospho-D-glyceroyl phosphate (R01512, EC 2.7.2.3). Catalysed by phosphoglycerate kinase: pgk (A0U89_00770).
4) 3-Phospho-D-glycerate <=> 2-Phospho-D-glycerate. 2-Phospho-D-glycerate <=> 3-Phospho-D-glycerate (R01518, EC 5.4.2.11, 5.4.2.12). Catalysed by 2,3-bisphosphoglycerate-independent phosphoglycerate mutase: A0U89_09595; 2,3-bisphosphoglycerate-dependent phosphoglycerate mutase: A0U89_16405.
5) 2-Phospho-D-glycerate <=> Phosphoenolpyruvate. 2-Phospho-D-glycerate <=> Phosphoenolpyruvate + H2O (R00658, EC 4.2.1.11). Catalysed by enolase 1/2/3: eno (A0U89_06600).
6) Phosphoenolpyruvate => Pyruvate. ATP + Pyruvate <=> ADP + Phosphoenolpyruvate (R00200, EC 2.7.1.40). Catalysed by pyruvate kinase: A0U89_01775.

Glycine cleavage system (module M00621, complete in this genome)
1) Glycine + Lipoylprotein <=> [Protein]-S8-aminomethyldihydrolipoyllysine + CO2 (R03425, EC 1.4.4.2). Catalysed by glycine cleavage system P protein (glycine dehydrogenase): A0U89_12965.
2) [Protein]-S8-aminomethyldihydrolipoyllysine + Tetrahydrofolate <=> Dihydrolipoylprotein + 5,10-Methylenetetrahydrofolate + Ammonia (R04125, EC 2.1.2.10). Catalysed by glycine cleavage system T protein (aminomethyltransferase): gcvT (A0U89_12975).
3) Dihydrolipoylprotein => Lipoylprotein. Dihydrolipoylprotein + NAD+ <=> Lipoylprotein + NADH + H+ (R03815, EC 1.8.1.4). Catalysed by dihydrolipoyl dehydrogenase: A0U89_00210, A0U89_04750, A0U89_06675.
4) From the substrate of step 2: Glycine + Tetrahydrofolate => Ammonia + 5,10-Methylenetetrahydrofolate. Glycine + Tetrahydrofolate + NAD+ <=> 5,10-Methylenetetrahydrofolate + Ammonia + CO2 + NADH + H+ (R01221, EC 1.4.1.27). Catalysed by glycine cleavage system P protein (glycine dehydrogenase): A0U89_12965; dihydrolipoyl dehydrogenase: A0U89_00210, A0U89_04750, A0U89_06675; glycine cleavage system T protein (aminomethyltransferase): gcvT; glycine cleavage system H protein: A0U89_12970.

Serine biosynthesis, glycerate-3P => serine (module M00020, complete in this genome)
1) 3-Phospho-D-glycerate => 3-Phosphonooxypyruvate. 3-Phospho-D-glycerate + NAD+ <=> 3-Phosphonooxypyruvate + NADH + H+ (R01513, EC 1.1.1.95). Catalysed by D-3-phosphoglycerate dehydrogenase / 2-oxoglutarate reductase: A0U89_07790.
2) 3-Phosphonooxypyruvate => O-Phospho-L-serine. O-Phospho-L-serine + 2-Oxoglutarate <=> 3-Phosphonooxypyruvate + L-Glutamate (R04173, EC 2.6.1.52). Catalysed by phosphoserine aminotransferase: A0U89_10440.
3) O-Phospho-L-serine => L-Serine. O-Phospho-L-serine + H2O <=> L-Serine + Orthophosphate (R00582, EC 3.1.3.3). Catalysed by phosphoserine phosphatase: A0U89_13040.

Pentose phosphate pathway, archaea, fructose-6P => ribose-5P (module M00580, complete in this genome)
1) D-Fructose 6-phosphate <=> D-arabino-Hex-3-ulose 6-phosphate. D-arabino-Hex-3-ulose 6-phosphate <=> D-Fructose 6-phosphate (R05339, EC 5.3.1.27). Catalysed by 6-phospho-3-hexuloisomerase: A0U89_15350.
2) D-arabino-Hex-3-ulose 6-phosphate <=> D-Ribulose 5-phosphate. D-Ribulose 5-phosphate + Formaldehyde <=> D-arabino-Hex-3-ulose 6-phosphate (R05338, EC 4.1.2.43). Catalysed by 3-hexulose-6-phosphate synthase: A0U89_15345.
3) D-Ribulose 5-phosphate <=> D-Ribose 5-phosphate. Reaction R01056 (A0U89_03160), as in step 5 of module M00004.

Cysteine biosynthesis, serine => cysteine (module M00021, complete in this genome)
1) L-Serine => O-Acetyl-L-serine. L-Serine + Acetyl-CoA <=> O-Acetyl-L-serine + CoA (R00586, EC 2.3.1.30). Catalysed by serine O-acetyltransferase: A0U89_13470.
2) O-Acetyl-L-serine + Hydrogen sulfide => L-Cysteine. O-Acetyl-L-serine + Hydrogen sulfide <=> L-Cysteine + Acetate (R00897, EC 2.5.1.47). Catalysed by cysteine synthase: A0U89_11060, A0U89_11630.

Reductive pentose phosphate cycle (Calvin cycle) (module M00165, partly present)
1) CO2 + D-Ribulose 1,5-bisphosphate => 3-Phospho-D-glycerate. Reaction R00024.
2) 3-Phospho-D-glycerate <=> 3-Phospho-D-glyceroyl phosphate. Reaction R01512 (pgk), as in step 3 of module M00002.
3) 3-Phospho-D-glyceroyl phosphate <=> D-Glyceraldehyde 3-phosphate. Reaction R01061 (gapA), as in step 2 of module M00002.
4) D-Glyceraldehyde 3-phosphate <=> Glycerone phosphate. Reaction R01015 (A0U89_06630), as in step 1 of module M00002.
5) D-Glyceraldehyde 3-phosphate + Glycerone phosphate <=> D-Fructose 1,6-bisphosphate. D-Fructose 1,6-bisphosphate <=> Glycerone phosphate + D-Glyceraldehyde 3-phosphate (R01068, EC 4.1.2.13). Catalysed by fructose-bisphosphate aldolase, class I: A0U89_04650; fructose-bisphosphate aldolase, class II: A0U89_13050.
6) D-Fructose 1,6-bisphosphate => D-Fructose 6-phosphate. D-Fructose 1,6-bisphosphate + H2O <=> D-Fructose 6-phosphate + Orthophosphate (R00762, EC 3.1.3.11). Catalysed by fructose-1,6-bisphosphatase II / sedoheptulose-1,7-bisphosphatase: glpX (A0U89_00685).
7) D-Fructose 6-phosphate + D-Glyceraldehyde 3-phosphate <=> D-Erythrose 4-phosphate + D-Xylulose 5-phosphate. Reaction R01067 (A0U89_03130), as in step 8 of module M00004.
8) D-Erythrose 4-phosphate + Glycerone phosphate => Sedoheptulose 1,7-bisphosphate. Sedoheptulose 1,7-bisphosphate <=> Glycerone phosphate + D-Erythrose 4-phosphate (R01829, EC 4.1.2.13). Catalysed by fructose-bisphosphate aldolase, class I: A0U89_04650; fructose-bisphosphate aldolase, class II: A0U89_13050.
9) From the product of step 7: D-Erythrose 4-phosphate + D-Fructose 6-phosphate <=> Sedoheptulose 7-phosphate + D-Glyceraldehyde 3-phosphate. Reaction R08575 (A0U89_04575, A0U89_03135), as in step 7 of module M00004.
10) From the product of step 8: Sedoheptulose 1,7-bisphosphate => Sedoheptulose 7-phosphate. Sedoheptulose 1,7-bisphosphate + H2O <=> Sedoheptulose 7-phosphate + Orthophosphate (R01845, EC 3.1.3.11, 3.1.3.37). Catalysed by fructose-1,6-bisphosphatase II / sedoheptulose-1,7-bisphosphatase: glpX.
11) Sedoheptulose 7-phosphate + D-Glyceraldehyde 3-phosphate <=> D-Ribose 5-phosphate + D-Xylulose 5-phosphate. Reaction R01641 (A0U89_03130), as in step 6 of module M00004.
12) D-Ribose 5-phosphate <=> D-Ribulose 5-phosphate. Reaction R01056 (A0U89_03160), as in step 5 of module M00004.
13) From the product of step 11: D-Xylulose 5-phosphate <=> D-Ribulose 5-phosphate. Reaction R01529 (A0U89_02555), as in step 4 of module M00004.
14) D-Ribulose 5-phosphate => D-Ribulose 1,5-bisphosphate. Reaction R01523.

C4-dicarboxylic acid cycle, NADP - malic enzyme type (module M00172, partly present)
1) Phosphoenolpyruvate => Oxaloacetate. Orthophosphate + Oxaloacetate <=> H2O + Phosphoenolpyruvate + CO2 (R00345, EC 4.1.1.31). Catalysed by phosphoenolpyruvate carboxylase: A0U89_07985.
2) Oxaloacetate <=> (S)-Malate. Reaction R00343.
3) (S)-Malate <=> Pyruvate + CO2. Reaction R00216.
4) Pyruvate => Phosphoenolpyruvate. ATP + Pyruvate + Orthophosphate <=> AMP + Phosphoenolpyruvate + Diphosphate (R00206, EC 2.7.9.1). Catalysed by pyruvate, orthophosphate dikinase: A0U89_01540.

Further reactions
  Acetyl-CoA => Malonyl-CoA. ATP + Acetyl-CoA + HCO3- <=> ADP + Orthophosphate + Malonyl-CoA (R00742, EC 6.4.1.2). Catalysed by acetyl-CoA carboxylase, biotin carboxylase subunit: A0U89_01665, A0U89_02420; acetyl-CoA carboxylase carboxyl transferase subunit alpha: A0U89_03240; acetyl-CoA carboxylase carboxyl transferase subunit beta: A0U89_13350; acetyl-CoA carboxylase biotin carboxyl carrier protein: A0U89_01660, A0U89_01670, A0U89_02415.
  alpha-D-Glucose => alpha-D-Glucose 6-phosphate. ATP + alpha-D-Glucose <=> ADP + alpha-D-Glucose 6-phosphate (R01786, EC 2.7.1.2). Catalysed by glucokinase: A0U89_07340.
  Hydrogen peroxide => Oxygen. 2 Hydrogen peroxide <=> Oxygen + 2 H2O (R00009, EC 1.11.1.6). Catalysed by catalase: A0U89_02635.
  Glycine => L-Serine. 5,10-Methylenetetrahydrofolate + Glycine + H2O <=> Tetrahydrofolate + L-Serine (R00945, EC 2.1.2.1). Catalysed by glycine hydroxymethyltransferase: glyA (A0U89_06775).
  (S)-Malate <=> Pyruvate. (S)-Malate + NAD+ <=> Pyruvate + CO2 + NADH + H+ (R00214, EC 1.1.1.38). Catalysed by malate dehydrogenase (oxaloacetate-decarboxylating): A0U89_04785.
  Acetate <=> Acetyl phosphate. ATP + Acetate <=> ADP + Acetyl phosphate (R00315, EC 2.7.2.1). Catalysed by acetate kinase: A0U89_06390.
  Acetate => Acetyl-CoA. ATP + Acetate + CoA <=> AMP + Diphosphate + Acetyl-CoA (R00235, EC 6.2.1.1). Catalysed by acetyl-CoA synthetase: A0U89_01235.
  10-Formyltetrahydrofolate => 5,10-Methenyltetrahydrofolate. 5,10-Methenyltetrahydrofolate + H2O <=> 10-Formyltetrahydrofolate + H+ (R01655, EC 3.5.4.9). Catalysed by methylenetetrahydrofolate dehydrogenase (NADP+) / methenyltetrahydrofolate cyclohydrolase: A0U89_00070.
  5,10-Methenyltetrahydrofolate => 5,10-Methylenetetrahydrofolate. 5,10-Methylenetetrahydrofolate + NADP+ <=> 5,10-Methenyltetrahydrofolate + NADPH (R01220, EC 1.5.1.5). Catalysed by methylenetetrahydrofolate dehydrogenase (NADP+) / methenyltetrahydrofolate cyclohydrolase: A0U89_00070.
  2-Dehydro-3-deoxy-6-phospho-D-gluconate <=> D-Glyceraldehyde 3-phosphate + Pyruvate (R05605, EC 4.1.2.14). Catalysed by 2-dehydro-3-deoxyphosphogluconate aldolase / (4S)-4-hydroxy-2-oxoglutarate aldolase: A0U89_06465.
  D-Ribose 5-phosphate <=> 5-Phospho-alpha-D-ribose 1-diphosphate. ATP + D-Ribose 5-phosphate <=> AMP + 5-Phospho-alpha-D-ribose 1-diphosphate (R01049, EC 2.7.6.1). Catalysed by ribose-phosphate pyrophosphokinase: A0U89_12370.
  (Z)-But-2-ene-1,2,3-tricarboxylate <=> (2S,3R)-3-Hydroxybutane-1,2,3-tricarboxylate. (2S,3R)-3-Hydroxybutane-1,2,3-tricarboxylate <=> (Z)-But-2-ene-1,2,3-tricarboxylate + H2O (R04425, EC 4.2.1.99). Catalysed by aconitate hydratase A / 2-methylisocitrate dehydratase: A0U89_02445, A0U89_04730.
  Pyruvate => Acetyl-CoA. Pyruvate + CoA + NAD+ <=> Acetyl-CoA + CO2 + NADH + H+ (R00209, EC 1.2.1.104). Catalysed by pyruvate dehydrogenase E1 component subunit alpha: A0U89_06660; pyruvate dehydrogenase E1 component subunit beta: A0U89_06665; dihydrolipoyl dehydrogenase: A0U89_00210, A0U89_04750, A0U89_06675; pyruvate dehydrogenase E2 component (dihydrolipoyllysine-residue acetyltransferase): A0U89_04800, A0U89_06670.
  (S)-3-Hydroxybutanoyl-CoA <=> Acetoacetyl-CoA. (S)-3-Hydroxybutanoyl-CoA + NADP+ <=> Acetoacetyl-CoA + NADPH + H+ (R01976, EC 1.1.1.157). Catalysed by 3-hydroxybutyryl-CoA dehydrogenase: A0U89_08690.
  2-Oxoglutarate => Succinyl-CoA. 2-Oxoglutarate + CoA + NAD+ <=> Succinyl-CoA + CO2 + NADH + H+ (R08549, EC 1.2.1.105). Catalysed by 2-oxoglutarate dehydrogenase E1 component: sucA; dihydrolipoyl dehydrogenase: A0U89_00210, A0U89_04750, A0U89_06675; 2-oxoglutarate dehydrogenase E2 component (dihydrolipoamide succinyltransferase): A0U89_00215, A0U89_04745.
  alpha-D-Glucose 6-phosphate <=> beta-D-Fructose 6-phosphate (R02740, EC 5.3.1.9). Catalysed by transaldolase / glucose-6-phosphate isomerase: A0U89_03135.
  L-Serine => Ammonia + Pyruvate. L-Serine <=> Pyruvate + Ammonia (R00220, EC 4.3.1.17, 4.3.1.19). Catalysed by L-serine dehydratase: A0U89_10475; threonine dehydratase: A0U89_02735.
  D-Gluconic acid => 6-Phospho-D-gluconate. ATP + D-Gluconic acid <=> ADP + 6-Phospho-D-gluconate (R01737, EC 2.7.1.12). Catalysed by gluconokinase: A0U89_03165, A0U89_08435.
  Formaldehyde => Formate. S-Formylglutathione + H2O <=> Formate + Glutathione (R00527, EC 3.1.2.12). Catalysed by S-formylglutathione hydrolase: A0U89_04555.
  Formaldehyde => Formate. Formaldehyde + NAD+ + H2O <=> Formate + NADH + H+ (R00604, EC 1.2.1.46). Catalysed by glutathione-independent formaldehyde dehydrogenase: A0U89_14535, A0U89_15330.
  Formaldehyde => Formate. S-(Hydroxymethyl)glutathione + NAD+ <=> S-Formylglutathione + NADH + H+ (R06983, EC 1.1.1.284). Catalysed by S-(hydroxymethyl)glutathione dehydrogenase / alcohol dehydrogenase: A0U89_04550.
  Links beta-D-Glucose and D-Glucono-1,5-lactone. beta-D-Glucose + NAD+ <=> D-Glucono-1,5-lactone + NADH + H+ (R01520, EC 1.1.1.47). Catalysed by glucose 1-dehydrogenase: A0U89_04535.
  D-Glucono-1,5-lactone => D-Gluconic acid. D-Glucono-1,5-lactone + H2O <=> D-Gluconic acid (R01519, EC 3.1.1.17). Catalysed by gluconolactonase: A0U89_03990, A0U89_08655, A0U89_13560.
  Links beta-D-Glucose and D-Glucono-1,5-lactone. beta-D-Glucose + NADP+ <=> D-Glucono-1,5-lactone + NADPH + H+ (R01521, EC 1.1.1.47). Catalysed by glucose 1-dehydrogenase: A0U89_04535.

Modules complete in this genome
  Serine biosynthesis, glycerate-3P => serine (M00020)
  Cysteine biosynthesis, serine => cysteine (M00021)
  Citrate cycle, first carbon oxidation, oxaloacetate => 2-oxoglutarate (M00010)
  Citrate cycle, second carbon oxidation, 2-oxoglutarate => oxaloacetate (M00011)
  Glycolysis, core module involving three-carbon compounds (M00002)
  Pentose phosphate pathway (Pentose phosphate cycle) (M00004)
  PRPP biosynthesis, ribose-5P => PRPP (M00005)
  Pentose phosphate pathway, oxidative phase, glucose-6P => ribulose-5P (M00006)
  Pentose phosphate pathway, non-oxidative phase, fructose-6P => ribose-5P (M00007)
  Citrate cycle (TCA cycle, Krebs cycle) (M00009)
  Glycine cleavage system (M00621)
  Pentose phosphate pathway, archaea, fructose-6P => ribose-5P (M00580)
  Pyruvate oxidation, pyruvate => acetyl-CoA (M00307)
